One subsystem of 1122984.13 (emmamglass/PATHGENN), a genome-scale metabolic model of Prevotella intermedia ATCC 25611 = DSM 20706: 3 reactions and 6 genes.
The model file names no subsystems; reactions are grouped by the subsystem or pathway that their identifiers have in BiGG, VMH, KEGG or MetaCyc, so a group may be only a fragment of its pathway.
The model names genes by KEGG entries, such as alus:STSP2_02529. These are probably homologs, not this organism's own genes.

1. R06099, EC 3.2.1.23
   LacCer + H2O ⇌ alpha-D-Galactose + Glucocerebroside  (cytosol)
   Genes: alus:STSP2_02529 or wfu:AXE80_07980 or lrs:PX52LOC_03356

2. Sulfatide sulfohydrolase, EC 3.1.6.1, 3.1.6.8
   Sulfatide + H2O ⇌ Sulfate + H+ + Cerebroside  (cytosol)
   Genes: meku:HUW50_24125

3. Acylneuraminyl hydrolase, EC 3.2.1.18
   Cerebroside + 5-acetamido-3,5-dideoxy-D-glycero-beta-D-galacto-non-2-ulopyranosonate ⇌ GM4 + H2O  (cytosol)
   Genes: grw:FTO74_06220 or elt:FGE20_10510

Subsystem: Sphingolipid metabolism